One subsystem of blankName (saracardoso/Metabolic_Models), a genome-scale metabolic model of Homo sapiens: 14 reactions and 19 genes.

1. MAR03164, EC 4.2.1.17
   crotonyl-CoA + H2O -> (S)-3-hydroxybutyryl-CoA  (mitochondria)
   Genes: HADHA and EHHADH and ECHS1
   Evidence: PMID 1735445, 8012501, 8188243, 13295248
   KEGG R03026; MetaNetX MNXR97883

2. MAR03166, EC 1.1.1.35, 1.1.1.211
   (S)-3-hydroxybutyryl-CoA + NAD+ -> acetoacetyl-CoA + H+ + NADH  (mitochondria)
   Genes: HSD17B10 and HADHA and HADH
   Evidence: PMID 10231530, 10329704, 1651711, 1735445, 6773478, 7150615, 8188243, 8687463, 9553139, 8687463, 10231530
   KEGG R01975; MetaNetX MNXR100541

3. MAR03885, EC 2.3.1.9
   acetoacetyl-CoA + CoA <-> 2 acetyl-CoA  (mitochondria)
   Genes: ACAT1
   Evidence: PMID 10064897, 10806397, 1121274, 11330060, 15733928, 1679347, 16927236, 17236799, 1735445, 1979337, 3194209, 6131897, 6378901, 7911016, 8241273, 3709573
   Rhea 21039, 21036; KEGG R00238; MetaNetX MNXR95194

4. MAR04250
   2-amino-3-carboxymuconate semialdehyde -> H+ + H2O + quinolinate  (cytosol)
   KEGG R04293; MetaNetX MNXR103396 Closed in the default model.

5. MAR08091, EC 4.1.1.28
   3-hydroxy-L-kynurenine + H+ -> 3-hydroxykynurenamine + CO2  (cytosol)
   Genes: DDC
   MetaNetX MNXR94906

6. MAR08092, EC 1.4.3.4
   3-hydroxykynurenamine + O2 -> 4,8-dihydroxyquinoline + H+ + H2O2 + NH3  (cytosol)
   Genes: MAOB or MAOA
   KEGG R04907; MetaNetX MNXR94907

7. MAR08563, EC 1.2.1.4, 1.2.1.5
   H2O + indole-3-acetaldehyde + NAD+ -> 2 H+ + indoleacetate + NADH  (mitochondria)
   Genes: ALDH2 or ALDH1B1 or ALDH7A1
   KEGG R02678; MetaNetX MNXR95744 Closed in the default model.

8. MAR08564, EC 2.6.1.7
   AKG + kynurenine -> 4-(2-aminophenyl)-2,4-dioxobutanoate + glutamate  (cytosol)
   Genes: AADAT or KYAT3 or KYAT1
   MetaNetX MNXR100948 Closed in the default model.

9. MAR08565
   4-(2-aminophenyl)-2,4-dioxobutanoate -> 4-hydroxy-2-quinolinecarboxylic acid + H2O  (cytosol)
   KEGG R03445; MetaNetX MNXR100949 Closed in the default model.

10. MAR08566, EC 1.14.14.1
   H+ + melatonin + NADPH + O2 -> 6-hydroxymelatonin + H2O + NADP+  (cytosol)
   Genes: CYP1B1 or CYP1A1 or CYP1A2 or CYP2C19
   MetaNetX MNXR101458 Closed in the default model.

11. RE2426C, EC 3.4.21.59
   H2O + melatonin -> 6-hydroxymelatonin + 2 H+  (cytosol)
   Evidence: PMID 12044950
   MetaNetX MNXR103669 Closed in the default model.

12. RE2439C, EC 2.5.1.18
   4 H+ + 3 melatonin + 4 O2- -> 3 formyl-N-acetyl-5-methoxykynurenamine + 2 H2O  (cytosol)
   Evidence: PMID 12044950
   MetaNetX MNXR103673

13. RE2601C, EC 3.4.15.1
   H2O + melatonin -> H+ + melatonin radical  (cytosol)
   Evidence: PMID 12044950 Closed in the default model.

14. RE2746C
   melatonin radical -> cyclic-3-hydroxymelatonin + H+  (cytosol)
   Evidence: PMID 12044950 Closed in the default model.

Subsystem: Tryptophan metabolism